AGORA2 Staphylococcus aureus M0288: Fatty acid oxidation
Organism: Staphylococcus aureus M0288
9 reactions and 8 genes.

1. acetyl-CoA C-acyltransferase (butanoyl-CoA) (r) (ACACT2r), EC 2.3.1.16
   Acetyl-CoA + Butanoyl-CoA <-> 3-Oxohexanoyl-CoA + Coenzyme A  (cytosol)
   Genes: (B960_RS17065 or B960_RS04430 or B960_RS16470) or (B960_RS04430 or B960_RS17065)

2. acetyl-CoA C-acyltransferase (hexanoyl-CoA) (r) (ACACT3r), EC 2.3.1.16
   Acetyl-CoA + Hexanoyl-CoA (n-C6:0CoA) <-> 3-Oxooctanoyl-CoA + Coenzyme A  (cytosol)
   Genes: B960_RS04430 or B960_RS17065 or B960_RS16470

3. acetyl-CoA C-acyltransferase (octanoyl-CoA) (r) (ACACT4r), EC 2.3.1.16
   Acetyl-CoA + Octanoyl-CoA (n-C8:0CoA) <-> 3-Oxodecanoyl-CoA + Coenzyme A  (cytosol)
   Genes: B960_RS17065 or B960_RS04430 or B960_RS16470

4. acetyl-CoA C-acyltransferase (decanoyl-CoA) (r) (ACACT5r), EC 2.3.1.16
   Acetyl-CoA + Decanoyl-CoA (n-C10:0CoA) <-> 3-Oxododecanoyl-CoA + Coenzyme A  (cytosol)
   Genes: B960_RS16470 or B960_RS17065 or B960_RS04430

5. acetyl-CoA C-acyltransferase (dodecanoyl-CoA) (r) (ACACT6r), EC 2.3.1.16
   Acetyl-CoA + Dodecanoyl-CoA (n-C12:0CoA) <-> 3-Oxotetradecanoyl-CoA + Coenzyme A  (cytosol)
   Genes: B960_RS17065 or B960_RS04430 or B960_RS16470

6. acetyl-CoA C-acyltransferase (tetradecanoyl-CoA) (r) (ACACT7r), EC 2.3.1.16
   Acetyl-CoA + Tetradecanoyl-CoA (n-C14:0CoA) <-> 3-oxopalmitoyl-CoA(4-) + Coenzyme A  (cytosol)
   Genes: B960_RS16470 or B960_RS04430 or B960_RS17065

7. Acetyl Coenzyme A Carboxylase (ACCOAC), EC 6.4.1.2
   Acetyl-CoA + ATP + Bicarbonate -> ADP + proton + Malonyl-CoA + hydrogenphosphate  (cytosol)
   Genes: B960_RS09745 or B960_RS09750

8. Malonyl Coenzyme A-Acp Transacylase (MCOATA), EC 2.3.1.85
   acyl carrier protein + Malonyl-CoA <-> Coenzyme A + Malonyl-[acyl-carrier protein]  (cytosol)
   Genes: B960_RS07635

9. Acetyl Coenzyme A Acp Transacylase (ACOATA), EC 2.3.1.38
   acyl carrier protein + Acetyl-CoA <-> Acetyl-ACP + Coenzyme A  (cytosol)
   Genes: B960_RS06360 and B960_RS06365

Genes: B960_RS17065, B960_RS04430, B960_RS16470, B960_RS09745, B960_RS09750, B960_RS06360, B960_RS06365, B960_RS07635